Teichoic acid biosynthesis - Escherichia coli KO11FL
KEGG pathway ekf00552
Organism: Escherichia coli KO11FL (Prokaryotes > Bacteria > Enterobacteria > Escherichia)
The steps and any description are KEGG's general ones. This genome's genes are matched to them by orthology.
Class: Metabolism > Glycan biosynthesis and metabolism

Reactions:
di-trans,poly-cis-Undecaprenyl diphosphate => di-trans,poly-cis-Undecaprenyl phosphate. di-trans,poly-cis-Undecaprenyl diphosphate + H2O <=> di-trans,poly-cis-Undecaprenyl phosphate + Orthophosphate (R05627, EC 3.6.1.27). Catalysed by undecaprenyl-diphosphatase: bacA (KO11_07430); undecaprenyl-diphosphatase: ybjG (KO11_19565).
UDP-N-acetyl-D-glucosamine + di-trans,poly-cis-Undecaprenyl phosphate => N-Acetyl-alpha-D-glucosaminyl-diphospho-ditrans,octacis-undecaprenol. UDP-N-acetyl-D-glucosamine + di-trans,poly-cis-Undecaprenyl phosphate <=> N-Acetyl-alpha-D-glucosaminyl-diphospho-ditrans,octacis-undecaprenol + UMP (R12859, EC 2.7.8.33). Catalysed by UDP-GlcNAc:undecaprenyl-phosphate/decaprenyl-phosphate GlcNAc-1-phosphate transferase: rfe (KO11_03930).
